SRR9205695.asm1 (Gibbons-Lab/2021_microbiome_course_data): Glutamate metabolism
Organism: an organism or community that the file does not name
8 reactions and 10 genes.
The model file names no subsystems; reactions are grouped by the subsystem or pathway that their identifiers have in BiGG, VMH, KEGG or MetaCyc, so a group may be only a fragment of its pathway.

1. Glutaminase, EC 1.4.1.13, 1.4.7.1, 3.5.1.2, 3.5.1.38, 4.3.3.6, 6.3.4.2, 6.3.5.2, 6.3.5.4, 6.3.5.5
   L-Glutamine + H2O -> L-Glutamate + Ammonium  (cytosol)
   Genes: k141_26_117 or k141_39_474 or k141_45_29 or k141_4_43 or k141_4_44

2. Glutamate Decarboxylase, EC 4.1.1.15
   L-Glutamate + H+ -> 4-Aminobutanoate + CO2  (cytosol)
   Genes: k141_26_155

3. Glutamate dehydrogenase  NAD, EC 1.4.1.2, 1.4.1.3, 1.4.1.4
   L-Glutamate + H2O + Nicotinamide adenine dinucleotide <-> 2-Oxoglutarate + H+ + Nicotinamide adenine dinucleotide - reduced + Ammonium  (cytosol)
   Genes: k141_9_37

4. Glutamate dehydrogenase (NADP), EC 1.4.1.13, 1.4.1.3, 1.4.1.4
   L-Glutamate + H2O + Nicotinamide adenine dinucleotide phosphate <-> 2-Oxoglutarate + H+ + Nicotinamide adenine dinucleotide phosphate - reduced + Ammonium  (cytosol)
   Genes: k141_39_474 or k141_4_212 or k141_9_37

5. Glutamate synthase  NADH2, EC 1.4.1.14
   2-Oxoglutarate + L-Glutamine + H+ + Nicotinamide adenine dinucleotide - reduced -> 2 L-Glutamate + Nicotinamide adenine dinucleotide  (cytosol)
   Genes: k141_39_474 or k141_4_157

6. Glutamate synthase (NADPH), EC 1.4.1.13
   2-Oxoglutarate + L-Glutamine + H+ + Nicotinamide adenine dinucleotide phosphate - reduced -> 2 L-Glutamate + Nicotinamide adenine dinucleotide phosphate  (cytosol)
   Genes: k141_39_474 or k141_4_157

7. Glutaminase, EC 1.4.1.13, 1.4.7.1, 3.5.1.2, 3.5.1.38, 4.3.3.6, 6.3.4.2, 6.3.5.2, 6.3.5.4, 6.3.5.5
   L-Glutamine + H2O -> L-Glutamate + Ammonium  (periplasm)
   Genes: k141_44_75

8. UDP N acetylglucosamine diphosphorylase, EC 2.7.7.23
   N-Acetyl-D-glucosamine 1-phosphate + H+ + UTP <-> Diphosphate + UDP-N-acetyl-D-galactosamine  (cytosol)